iJO1366 (zakandrewking/escher): Glycine and Serine Metabolism
Organism: Escherichia coli str. K-12 substr. MG1655
14 reactions and 15 genes.

1. D-serine dehydrogenase
   D-Serine + NADP+ <=> 2-Aminomalonate semialdehyde + NADPH + H+  (cytosol)
   Genes: ydfG

2. L-serine dehydrogenase, EC 1.1.1.276
   L-Serine + NADP+ <=> 2-Aminomalonate semialdehyde + NADPH + H+  (cytosol)
   Genes: ydfG

3. glycerate kinase, EC 2.7.1.165, 2.7.1.31
   (R)-Glycerate + ATP => D-Glycerate 2-phosphate + H+ + ADP  (cytosol)
   Genes: garK

4. N-methyltryptophan oxidase, EC 1.5.3.2
   O2 + H2O + N-Methyltryptophan => Formaldehyde + Hydrogen peroxide + L-Tryptophan  (cytosol)
   Genes: solA

5. phosphoglycerate dehydrogenase, EC 1.1.1.95
   NAD+ + 3-Phospho-D-glycerate => 3-Phosphohydroxypyruvate + NADH + H+  (cytosol)
   Genes: serA

6. phosphoserine transaminase, EC 2.6.1.52
   3-Phosphohydroxypyruvate + L-Glutamate => 2-Oxoglutarate + O-Phospho-L-serine  (cytosol)
   Genes: serC

7. phosphoserine phosphatase (L-serine), EC 3.1.3.3
   H2O + O-Phospho-L-serine => Phosphate + L-Serine  (cytosol)
   Genes: serB

8. glycine hydroxymethyltransferase, reversible, EC 2.1.2.1
   5,6,7,8-Tetrahydrofolate + L-Serine <=> H2O + 5,10-Methylenetetrahydrofolate + Glycine  (cytosol)
   Genes: glyA

9. glycine C-acetyltransferase, EC 2.3.1.29, 2.3.1.37
   Glycine + Acetyl-CoA <=> CoA + L-2-Amino-3-oxobutanoate  (cytosol)
   Genes: kbl

10. L-serine deaminase, EC 4.3.1.15, 4.3.1.17, 4.3.1.19
   L-Serine => Pyruvate + Ammonium  (cytosol)
   Genes: tdcG or sdaA or sdaB or tnaA

11. phospho-L-serine phosphatase (periplasmic), EC 3.1.3.3
   O-Phospho-L-serine + H2O => Phosphate + L-Serine  (periplasm)
   Genes: aphA

12. sarcosine oxidase, EC 1.5.3.1
   O2 + H2O + Sarcosine => Formaldehyde + Hydrogen peroxide + Glycine  (cytosol)
   Genes: solA

13. D-serine deaminase, EC 4.3.1.18
   D-Serine => Pyruvate + Ammonium  (cytosol)
   Genes: dsdA

14. L-threonine dehydrogenase, EC 1.1.1.103
   L-Threonine + NAD+ => NADH + L-2-Amino-3-oxobutanoate + H+  (cytosol)
   Genes: tdh

Genes: ydfG, glyA, kbl, garK, solA, serA, serC, serB, aphA, dsdA, tdcG, sdaA, sdaB, tnaA, tdh